Cardiolipin Biosynthesis CL(i-16:0/i-16:0/i-16:0/18:0) (PW467366)

Organism: Homo sapiens
Category: Metabolic

Description:
Cardiolipin (CL) is an important component of the inner mitochondrial membrane where it constitutes about 20% of the total lipid composition. It is essential for the optimal function of numerous enzymes that are involved in mitochondrial energy metabolism (Wikipedia). Cardiolipin biosynthesis occurs mainly in the mitochondria, but there also exists an alternative synthesis route for CDP-diacylglycerol that takes place in the endoplasmic reticulum. This second route may supplement this pathway. All membrane-localized enzymes are coloured dark green in the image. First, dihydroxyacetone phosphate (or glycerone phosphate) from glycolysis is used by the cytosolic enzyme glycerol-3-phosphate dehydrogenase [NAD(+)] to synthesize sn-glycerol 3-phosphate. Second, the mitochondrial outer membrane enzyme glycerol-3-phosphate acyltransferase esterifies an acyl-group to the sn-1 position of sn-glycerol 3-phosphate to form 1-acyl-sn-glycerol 3-phosphate (lysophosphatidic acid or LPA). Third, the enzyme 1-acyl-sn-glycerol-3-phosphate acyltransferase converts LPA into phosphatidic acid (PA or 1,2-diacyl-sn-glycerol 3-phosphate) by esterifying an acyl-group to the sn-2 position of the glycerol backbone. PA is then transferred to the inner mitochondrial membrane to continue cardiolipin synthesis. Fourth, magnesium-dependent phosphatidate cytidylyltransferase catalyzes the conversion of PA into CDP-diacylglycerol. Fifth, CDP-diacylglycerol--glycerol-3-phosphate 3-phosphatidyltransferase synthesizes phosphatidylglycerophosphate (PGP). Sixth, phosphatidylglycerophosphatase and protein-tyrosine phosphatase dephosphorylates PGP to form phosphatidylglycerol (PG). Last, cardiolipin synthase catalyzes the synthesis of cardiolipin by transferring a phosphatidyl group from a second CDP-diacylglycerol to PG. It requires a divalent metal cation cofactor.

Reactions among these elements:
1. Dihydroxyacetone phosphate + NADH => Glycerol 3-phosphate + NAD; catalyst: Glycerol-3-phosphate dehydrogenase [NAD(+)], cytoplasmic (GPD1)

Proteins:
Glycerol-3-phosphate dehydrogenase [NAD(+)], cytoplasmic (GPD1, P21695); 1-Acyl-sn-glycerol-3-phosphate acyltransferase epsilon (AGPAT5, Q9NUQ2); Phosphatidate cytidylyltransferase 2 (CDS2, O95674); CDP-diacylglycerol--glycerol-3-phosphate 3-phosphatidyltransferase, mitochondrial (PGS1, Q32NB8); Phosphatidylglycerophosphatase and protein-tyrosine phosphatase 1 (PTPMT1, Q8WUK0); Cardiolipin synthase (CRLS1, Q9UJA2); Glycerol-3-phosphate acyltransferase

Genes in the diagram:
GPAM

Metabolites:
CDP-DG(i-16:0/i-16:0); Coenzyme A; Cytidine monophosphate; Cytidine triphosphate; Dihydroxyacetone phosphate; Glycerol 3-phosphate; Hydrogen Ion; Isohexadecanoyl-CoA; NAD; NADH; PG(16:0/16:0); Phosphate; Pyrophosphate; Water

References:
PMID 16678169, PMID 21173190, PMID 22409430, PMID 18238778, PMID 16460752